One subsystem of 1423802.4 (emmamglass/ProbioticsAndWomensHealth), a genome-scale metabolic model of Lentilactobacillus senioris DSM 24302 = JCM 17472: 4 reactions and 5 genes.
The model file names no subsystems; reactions are grouped by the subsystem or pathway that their identifiers have in BiGG, VMH, KEGG or MetaCyc, so a group may be only a fragment of its pathway.
Gene identifiers with a prefix, such as lbn:LBUCD034_1088, appear to be sequence matches in KEGG and can belong to other species.

reaction | equation | compartment | EC | gene rule | PMID
ATP:propanoate phosphotransferase | Propionate + ATP <-> Propionyl phosphate + ADP | cytosol | 2.7.2.1, 2.7.2.15 | lbn:LBUCD034_1088 or achr:C2U31_11105 | -
PTAALT-RXN | Propionyl-CoA + Phosphate <-> CoA + Propionyl phosphate | cytosol | 2.3.1.-, 2.3.1.222, 2.3.1.8 | lpar:FAM21731_02069 | -
2-Hydroxybutyrate:NAD+ oxidoreductase | 2-Hydroxybutyrate + NAD <-> 2-Oxobutyrate + NADH + H+ | cytosol | 1.1.1.27 | lpar:FAM21731_01866 | -
Propane-1,3-diol:NAD+ 1-oxidoreductase | Propanal + NADH + H+ <-> Optal + NAD | cytosol | 1.1.1.1, 1.1.1.202 | lros:LROSL1_0107 | -

Subsystem: Propanoate metabolism